BiGGr 37762_6: Anaplerotic Reactions
Organism: Escherichia coli B (genome 37762.6)
7 reactions and 10 genes.
The model file names no subsystems; reactions are grouped by the subsystem or pathway that their identifiers have in BiGG, VMH, KEGG or MetaCyc, so a group may be only a fragment of its pathway.

1. Isocitrate lyase, EC 4.1.3.1
   isocitrate(3-) → glyoxylate + succinate(2-)  (cytosol)
   Genes: KJKPBCMM_00332

2. malate synthase, EC 2.3.3.9
   acetyl-CoA(4-) + glyoxylate + H2O → coenzyme A(4-) + hydron + (S)-malate(2-)  (cytosol)
   Genes: KJKPBCMM_00331 or KJKPBCMM_03659

3. malic enzyme (NAD), EC 1.1.1.38, 1.1.1.39
   (S)-malate(2-) + NAD(1-) → CO2 + NADH(2-) + pyruvate  (cytosol)
   Genes: KJKPBCMM_02279

4. malic enzyme (NADP), EC 1.1.1.40
   (S)-malate(2-) + NADP(3-) → CO2 + NADPH(4-) + pyruvate  (cytosol)
   Genes: KJKPBCMM_03178

5. inorganic triphosphatase, EC 3.6.1.25
   H2O + triphosphate(4-) → hydron + phosphate + diphosphate(3-)  (cytosol)
   Genes: KJKPBCMM_03220 or KJKPBCMM_03435 or KJKPBCMM_03740

6. phosphoenolpyruvate carboxykinase, EC 4.1.1.49
   ATP(4-) + oxaloacetate(2-) → ADP(3-) + CO2 + phosphonatoenolpyruvate  (cytosol)
   Genes: KJKPBCMM_04083

7. phosphoenolpyruvate carboxylase, EC 4.1.1.31
   CO2 + H2O + phosphonatoenolpyruvate → hydron + oxaloacetate(2-) + phosphate  (cytosol)
   Genes: KJKPBCMM_00273

Genes: KJKPBCMM_04083, KJKPBCMM_02279, KJKPBCMM_00332, KJKPBCMM_00273, KJKPBCMM_00331, KJKPBCMM_03659, KJKPBCMM_03178, KJKPBCMM_03220, KJKPBCMM_03435, KJKPBCMM_03740